beta-Alanine metabolism in Corynebacterium kutscheri
Subsystem of KBase model GCF_000980835.1, a genome-scale metabolic model of Corynebacterium kutscheri. It holds 4 reactions and 2 genes.
The model file names no subsystems; reactions are grouped by the subsystem or pathway that their identifiers have in BiGG, VMH, KEGG or MetaCyc, so a group may be only a fragment of its pathway.

1. 3-Hydroxypropionyl-CoA hydro-lyase, EC 4.2.1.116, 4.2.1.17
   3-Hydroxypropanoyl-CoA <-> H2O + Acrylyl-CoA  (cytosol)
   Genes: UL82_RS08415
   KEGG R03045

2. L-aspartate 1-carboxy-lyase (beta-alanine-forming), EC 4.1.1.11, 4.1.1.15
   L-Aspartate + H+ -> CO2 + beta-Alanine  (cytosol)
   KEGG R00489

3. 3-aminopropanal:NAD+ oxidoreductase, EC 1.2.1.-, 1.2.1.19, 1.2.1.3
   NADH + 2 H+ + beta-Alanine <-> H2O + NAD + 3-Aminopropanal  (cytosol)
   Genes: UL82_RS09275
   KEGG R00904

4. (R)-Pantoate:beta-alanine ligase (AMP-forming), EC 6.3.2.1
   ATP + beta-Alanine + Pantoate -> PPi + AMP + 2 H+ + PAN  (cytosol)
   KEGG R02473

Genes: UL82_RS08415, UL82_RS09275